Pyrimidine metabolism in an organism or community that the file does not name
Subsystem of 1496.3137.PATRIC.KEGGprot.bhi (csbl/cdifficile_diet_interactions), a genome-scale metabolic model of an organism or community that the file does not name. It holds 61 reactions and 57 genes.
The model file names no subsystems; reactions are grouped by the subsystem or pathway that their identifiers have in BiGG, VMH, KEGG or MetaCyc, so a group may be only a fragment of its pathway.
The model names genes by KEGG entries, such as psor:RSJ16_04590. These are probably homologs, not this organism's own genes.

1. 2',3'-Cyclic UMP 3'-nucleotidohydrolase, EC 3.1.4.16
   2',3'-Cyclic UMP + H2O <-> 3'-UMP + H+  (cytosol)
   Genes: psor:RSJ16_04590 or cck:Ccar_23420 or psor:RSJ16_04585

2. 3'-nucleotidase (3'-UMP), EC 3.1.3.6
   H2O + 3'-UMP -> Uridine + Phosphate  (cytosol)
   Genes: psor:RSJ16_04590 or cck:Ccar_23420 or psor:RSJ16_04585

3. Cytidine Deaminase, EC 3.5.4.5
   H2O + H+ + Cytidine <-> NH3 + Uridine  (cytosol)
   Genes: cdf:CD630_24380

4. Uridine:Phosphate Alpha-D-Ribosyltransferase, EC 2.4.2.2, 2.4.2.3
   Phosphate + Uridine <-> Ribose 1-phosphate + Uracil  (cytosol)
   Genes: pdc:CDIF630_01374 or cdf:CD630_16600

5. UMP diphosphorylase, EC 2.4.2.9
   Uracil + PRPP -> UMP + PPi + H+  (cytosol)
   Genes: cdf:CD630_34790 or cdf:CD630_25950

6. Rxnqt-4150, EC 3.1.3.5
   H2O + UMP -> Phosphate + Uridine  (cytosol)
   Genes: caqu:CAQU_08040 or cck:Ccar_23420 or cdf:CD630_25370 or pdh:B9T62_01610

7. ITP:uridine 5'-phosphotransferase, EC 2.7.1.48
   ITP + Uridine <-> IDP + H+ + UMP  (cytosol)
   Genes: ial:IALB_0134 or cdc:CD196_0498

8. ITP:cytidine 5'-phosphotransferase, EC 2.7.1.48
   ITP + Cytidine <-> CMP + H+ + IDP  (cytosol)
   Genes: ial:IALB_0134 or cdc:CD196_0498

9. dUTP:uridine 5'-phosphotransferase, EC 2.7.1.48
   Uridine + dUTP <-> dUDP + H+ + UMP  (cytosol)
   Genes: ial:IALB_0134 or cdc:CD196_0498

10. dGTP:uridine 5'-phosphotransferase, EC 2.7.1.48
   dGTP + Uridine <-> H+ + UMP + dGDP  (cytosol)
   Genes: ial:IALB_0134 or cdc:CD196_0498

11. GTP:uridine 5'-phosphotransferase, EC 2.7.1.48
   GTP + Uridine <-> GDP + H+ + UMP  (cytosol)
   Genes: ial:IALB_0134 or cdc:CD196_0498

12. UTP:uridine 5'-phosphotransferase, EC 2.7.1.48
   UTP + Uridine <-> UDP + H+ + UMP  (cytosol)
   Genes: ial:IALB_0134 or cdc:CD196_0498

13. dCTP:uridine 5'-phosphotransferase, EC 2.7.1.48
   Uridine + dCTP <-> H+ + UMP + dCDP  (cytosol)
   Genes: ial:IALB_0134 or cdc:CD196_0498

14. dTTP:uridine 5'-phosphotransferase, EC 2.7.1.48
   Uridine + TTP <-> H+ + UMP + dTDP  (cytosol)
   Genes: ial:IALB_0134 or cdc:CD196_0498

15. ATP:uridine 5'-phosphotransferase, EC 2.7.1.48
   ATP + Uridine <-> ADP + H+ + UMP  (cytosol)
   Genes: ial:IALB_0134 or cdc:CD196_0498

16. dATP:uridine 5'-phosphotransferase, EC 2.7.1.48
   dATP + Uridine <-> H+ + UMP + dADP  (cytosol)
   Genes: ial:IALB_0134 or cdc:CD196_0498

17. Ump Kinase, EC 2.7.4.14, 2.7.4.22, 2.7.4.4
   ATP + H+ + UMP <-> ADP + UDP  (cytosol)
   Genes: cdc:CD196_1736 or cdf:CD630_21380

18. dATP:cytidine 5'-phosphotransferase, EC 2.7.1.48
   dATP + Cytidine <-> dADP + CMP + H+  (cytosol)
   Genes: ial:IALB_0134 or cdc:CD196_0498

19. dTTP:cytidine 5'-phosphotransferase, EC 2.7.1.48
   TTP + Cytidine <-> CMP + H+ + dTDP  (cytosol)
   Genes: ial:IALB_0134 or cdc:CD196_0498

20. Thymidylate Kinase, EC 2.7.4.12, 2.7.4.13, 2.7.4.9
   ATP + H+ + dTMP <-> ADP + dTDP  (cytosol)
   Genes: cdf:CD630_35500

21. dCTP:cytidine 5'-phosphotransferase, EC 2.7.1.48
   dCTP + Cytidine <-> dCDP + CMP + H+  (cytosol)
   Genes: ial:IALB_0134 or cdc:CD196_0498

22. Cytidylate Kinase, EC 2.7.4.14, 2.7.4.25
   ATP + H+ + dCMP <-> ADP + dCDP  (cytosol)
   Genes: cdc:CD196_1736

23. dGTP:cytidine 5'-phosphotransferase, EC 2.7.1.48
   dGTP + Cytidine <-> CMP + H+ + dGDP  (cytosol)
   Genes: ial:IALB_0134 or cdc:CD196_0498

24. dUTP:cytidine 5'-phosphotransferase, EC 2.7.1.48
   dUTP + Cytidine <-> CMP + H+ + dUDP  (cytosol)
   Genes: ial:IALB_0134 or cdc:CD196_0498

25. deoxyuridine:orthophosphate 2-deoxy-D-ribosyltransferase, EC 2.4.2.1, 2.4.2.23, 2.4.2.3
   Phosphate + Deoxyuridine <-> Uracil + deoxyribose-1-phosphate  (cytosol)
   Genes: pdc:CDIF630_01374 or ols:Olsu_1422 or cdc:CD196_1084

26. Thymidine:Phosphate Deoxy-Alpha-D-Ribosyltransferase, EC 2.4.2.2, 2.4.2.4
   Phosphate + Thymidine <-> deoxyribose-1-phosphate + Thymine  (cytosol)
   Genes: pdc:CDIF630_01374 or cdf:CD630_16600

27. 5-Methylcytosine aminohydrolase, EC 3.5.4.1
   5-Methylcytosine + H2O + H+ <-> Thymine + NH3  (cytosol)
   Genes: loki:Lokiarch_40350 or mhu:Mhun_2973

28. Cytidine:orthophosphate alpha-D-ribosyltransferase, EC 2.4.2.2
   Cytosine + Ribose 1-phosphate -> Phosphate + Cytidine  (cytosol)
   Genes: pdc:CDIF630_01374 or cdf:CD630_16600

29. UTP:cytidine 5'-phosphotransferase, EC 2.7.1.48
   UTP + Cytidine <-> UDP + CMP + H+  (cytosol)
   Genes: ial:IALB_0134 or cdc:CD196_0498

30. ATP:cytidine 5'-phosphotransferase, EC 2.7.1.-, 2.7.1.213, 2.7.1.48
   ATP + Cytidine <-> ADP + CMP + H+  (cytosol)
   Genes: ial:IALB_0134 or cdc:CD196_0498

31. GTP:cytidine 5'-phosphotransferase, EC 2.7.1.-, 2.7.1.48
   GTP + Cytidine <-> GDP + CMP + H+  (cytosol)
   Genes: ial:IALB_0134 or cdc:CD196_0498

32. 2',3'-Cyclic CMP 3'-nucleotidohydrolase, EC 3.1.4.16
   2',3'-Cyclic CMP + H2O <-> 3'-CMP + H+  (cytosol)
   Genes: psor:RSJ16_04590 or cck:Ccar_23420 or psor:RSJ16_04585

33. 3'-nucleotidase (3'-cMP), EC 3.1.3.6
   H2O + 3'-CMP -> Cytidine + Phosphate  (cytosol)
   Genes: psor:RSJ16_04590 or cck:Ccar_23420 or psor:RSJ16_04585

34. CARBPSYN-RXN, EC 6.3.5.5
   L-Glutamine + H2CO3 + H2O + 2 ATP -> Carbamoylphosphate + 2 ADP + Phosphate + L-Glutamate + 2 H+  (cytosol)
   Genes: cdc:CD196_3382 or cdf:CD630_35910 or ctc:CTC_01706 or cdf:CD630_35890 or haxi:HAALTHF_04080n or cdf:CD630_35880

35. 5'-Nucleotidase (Dcmp), EC 3.1.3.-, 3.1.3.5
   dCMP + H2O -> Phosphate + Deoxycytidine  (cytosol)
   Genes: caqu:CAQU_08040 or cck:Ccar_23420 or cdf:CD630_25370 or pdh:B9T62_01610

36. Deoxycytidine aminohydrolase, EC 3.5.4.14, 3.5.4.5
   Deoxycytidine + H2O + H+ <-> Deoxyuridine + NH3  (cytosol)
   Genes: cdf:CD630_24380

37. ATP:deoxyuridine 5'-phosphotransferase, EC 2.7.1.21
   ATP + Deoxyuridine <-> ADP + H+ + dUMP  (cytosol)

38. 5'-Nucleotidase (Dump), EC 3.1.3.5
   dUMP + H2O -> Phosphate + Deoxyuridine  (cytosol)
   Genes: caqu:CAQU_08040 or cck:Ccar_23420 or cdf:CD630_25370 or pdh:B9T62_01610

39. Dcmp Aminohydrolase, EC 3.5.4.12
   H2O + H+ + dCMP <-> NH3 + dUMP  (cytosol)
   Genes: cdf:CD630_34770 or cdf:CD630_18990

40. 5,10-Methylenetetrahydrofolate,Nadph:Dump C-Methyltransferase, EC 2.1.1.148
   5-10-Methylenetetrahydrofolate + dUMP + FADH2 <-> FAD + Tetrahydrofolate + dTMP  (cytosol)
   Genes: cdf:CD630_00540

41. 5'-nucleotidase (dTMP), EC 3.1.3.35, 3.1.3.5
   dTMP + H2O -> Thymidine + Phosphate  (cytosol)
   Genes: caqu:CAQU_08040 or cck:Ccar_23420 or cdf:CD630_25370 or pdh:B9T62_01610

42. Cytidine-5'-Monophosphate Phosphohydrolase, EC 3.1.3.5, 3.1.3.91
   CMP + H2O -> Phosphate + Cytidine  (cytosol)
   Genes: caqu:CAQU_08040 or cck:Ccar_23420 or cdf:CD630_25370 or pdh:B9T62_01610

43. Dutp Pyrophosphatase, EC 3.6.1.19, 3.6.1.23
   dUTP + H2O -> PPi + 2 H+ + dUMP  (cytosol)
   Genes: cst:CLOST_0588 or ntr:B0W44_04475 or fat:DVK85_12320 or cdf:CD630_24030

44. Thioredoxin Reductase (Nadph), EC 1.6.4.5, 1.8.1.9
   NADPH + H+ + trdox <-> NADP + trdrd  (cytosol)
   Genes: pdc:CDIF630_01876 or chy:CHY_0560 or cdf:CD630_23560 or mkr:MKOR_10210 or psor:RSJ16_02515 or mcht:MCHIJ_41150 or cdf:CD630_21170

45. Cytidylate Kinase, EC 2.7.4.14, 2.7.4.25
   ATP + CMP + H+ <-> CDP + ADP  (cytosol)
   Genes: cdc:CD196_1736

46. OPRT, EC 2.4.2.10
   Orotidylic acid + PPi + H+ <-> PRPP + Orotate  (cytosol)
   Genes: cdf:CD630_01870

47. (S)-Dihydroorotate:Nad+ Oxidoreductase, EC 1.3.1.14, 1.3.3.2
   S-Dihydroorotate + NAD <-> Orotate + NADH + H+  (cytosol)
   Genes: tsu:Tresu_2513 or abi:Aboo_0832 or cdf:CD630_01860 or roc:HF520_15120

48. Dihydroorotase, EC 3.5.2.3
   N-Carbamoyl-L-aspartate + H+ <-> H2O + S-Dihydroorotate  (cytosol)
   Genes: str:Sterm_0675 or cdc:CD196_1398 or cdf:CD630_36430

49. Dihydroorotate Dehydrogenase (Ambiguous), EC 1.3.3.1, 1.3.98.1
   O2 + S-Dihydroorotate -> H2O2 + Orotate  (cytosol)
   Genes: cdc:CD196_1941

50. Dihydropyrimidinase, EC 3.5.2.2
   Hydrouracil + H2O <-> 3-Ureidopropanoate + H+  (cytosol)
   Genes: cdf:CD630_31780 or cdf:CD630_20830

51. Beta-ureidopropionase, EC 3.5.1.6
   H2O + 2 H+ + 3-Ureidopropanoate -> CO2 + NH3 + beta-Alanine  (cytosol)
   Genes: rge:RGE_10000

52. 5,6-Dihydrothymine amidohydrolase, EC 3.5.2.2
   Dihydrothymine + H2O <-> 3-Ureidoisobutyrate + H+  (cytosol)
   Genes: cdf:CD630_31780 or cdf:CD630_20830

53. 3-Ureidoisobutyrate amidohydrolase, EC 3.5.1.6
   H2O + 2 H+ + 3-Ureidoisobutyrate -> L-3-Amino-isobutyrate + CO2 + NH3  (cytosol)
   Genes: rge:RGE_10000

54. ODCase, EC 4.1.1.23
   H+ + Orotidylic acid -> CO2 + UMP  (cytosol)
   Genes: cdf:CD630_35920

55. Cytosine aminohydrolase, EC 3.5.4.1
   H2O + H+ + Cytosine -> NH3 + Uracil  (cytosol)
   Genes: loki:Lokiarch_40350 or mhu:Mhun_2973

56. 3-Hydroxypropionate:Nadp+ Oxidoreductase, EC 1.1.1.-, 1.1.1.298
   Hydracrylic acid + NADP <-> NADPH + H+ + 3-Oxopropanoate  (cytosol)
   Genes: ccun:CCUN_0826

57. (Z)-3-ureidoacrylate-peracid amidohydrolase, EC 3.5.1.-, 3.5.1.110
   (2Z)-3-(carbamoylamino)prop-2-eneperoxoic acid + H2O <-> (2Z)-3-aminoprop-2-eneperoxoic acid + H+ + Carbamate  (cytosol)
   Genes: nfn:NFRAN_0219

58. Ureidoacrylate Amidohydrolase, EC 3.5.1.110
   (2Z)-3-(carbamoylamino)prop-2-enoate + H2O -> (2Z)-3-aminoprop-2-enoate + H+ + Carbamate  (cytosol)
   Genes: nfn:NFRAN_0219

59. P1,P4-Bis(5'-Uridyl)-Tetraphosphate Uridylohydrolase, EC 3.6.1.17
   UppppU + H2O -> UTP + H+ + UMP  (cytosol)
   Genes: tth:TT_C1859

60. CTP synthase, EC 6.3.4.2
   H2O + ATP + L-Glutamine + UTP -> ADP + Phosphate + L-Glutamate + CTP + 2 H+  (cytosol)
   Genes: hhm:BN341_18130

61. Utp:Ammonia Ligase (Adp-Forming), EC 6.3.4.2
   ATP + NH3 + UTP -> ADP + Phosphate + CTP + 2 H+  (cytosol)
   Genes: hhm:BN341_18130